De Novo Triacylglycerol Biosynthesis TG(20:3(5Z,8Z,11Z)/16:0/20:3(8Z,11Z,14Z)) (PW142940)

Organism: Mus musculus
Category: Metabolic
Propagated by homology from PW035765

Description
A triglyceride (TG, triacylglycerol, TAG, or triacylglyceride) is an ester derived from glycerol and three fatty acids. Triglycerides are the main constituents of body fat in humans and other animals, as well as vegetable fat. They are also present in the blood to enable the bidirectional transference of adipose fat and blood glucose from the liver, and are a major component of human skin oils. (Wikipedia) De novo biosynthesis of triglycerides is also known as the phosphatidic acid pathway, and it is mainly associated with the liver and adipose tissue. All membrane-localized enzymes are coloured dark green in the image. First, dihydroxyacetone phosphate (or glycerone phosphate) from glycolysis is used by the cytosolic enzyme glycerol-3-phosphate dehydrogenase [NAD(+)] to synthesize sn-glycerol 3-phosphate. Second, the mitochondrial outer membrane enzyme glycerol-3-phosphate acyltransferase esterifies an acyl-group to the sn-1 position of sn-glycerol 3-phosphate to form 1-acyl-sn-glycerol 3-phosphate (lysophosphatidic acid or LPA). The next three steps are localized to the endoplasmic reticulum membrane. The enzyme 1-acyl-sn-glycerol-3-phosphate acyltransferase converts LPA into phosphatidic acid (1,2-diacyl-sn-glycerol 3-phosphate) by esterifying an acyl-group to the sn-2 position of the glycerol backbone. Next, magnesium-dependent phosphatidate phosphatase catalyzes the conversion of phosphatidic acid into diacylglycerol. Last, the enzyme diacylglycerol O-acyltransferase synthesizes triacylglycerol from diacylglycerol and a fatty acyl-CoA.

Proteins
Glycerol-3-phosphate dehydrogenase [NAD(+)], cytoplasmic (Gpd1, P13707); Glycerol-3-phosphate dehydrogenase [NAD(+)], cytoplasmic (Gpd1, Q5DTS5); Glycerol-3-phosphate acyltransferase; 1-acyl-sn-glycerol-3-phosphate acyltransferase

Genes in the diagram
Gpam, Agpat1, Lpin1, Dgat1

Metabolites
Coenzyme A; DG(20:3(5Z,8Z,11Z)/16:0/0:0); Dihomo-γ-Linolenoyl-CoA; Dihydroxyacetone phosphate; Glycerol 3-phosphate; Hydrogen Ion; LysoPA(20:3(5Z,8Z,11Z)/0:0); Meadoyl-CoA; NAD; NADH; PA(20:3(5Z,8Z,11Z)/16:0); Phosphate; TG(20:3(5Z,8Z,11Z)/16:0/20:3(8Z,11Z,14Z)); Water

Reactions among these elements
1. PA(20:3(5Z,8Z,11Z)/16:0) + Water => DG(20:3(5Z,8Z,11Z)/16:0/0:0) + Phosphate; enzyme: Phosphatidate phosphatase
2. DG(20:3(5Z,8Z,11Z)/16:0/0:0) + Dihomo-γ-Linolenoyl-CoA => TG(20:3(5Z,8Z,11Z)/16:0/20:3(8Z,11Z,14Z)) + Coenzyme A; enzyme: Diacylglycerol O-acyltransferase
3. Dihydroxyacetone phosphate + NADH => Glycerol 3-phosphate + NAD; enzyme: Glycerol-3-phosphate dehydrogenase [NAD(+)], cytoplasmic (Gpd1)
4. Meadoyl-CoA + Glycerol 3-phosphate => Coenzyme A + LysoPA(20:3(5Z,8Z,11Z)/0:0); enzyme: Glycerol-3-phosphate acyltransferase (Gpam)